Path2Models BMID000000141286: Carbon fixation in photosynthetic organisms
Organism: Methanococcus maripaludis (strain S2 / LL)
18 reactions and 26 genes.
The model assigns no subsystems; reactions are grouped by the KEGG pathway of their KEGG reaction, so a group may be only a fragment of its pathway. Arrows are two-way because the pipeline did not curate directions.

1. D-fructose-1,6-bisphosphate D-glyceraldehyde-3-phosphate-lyase (glycerone-phosphate-forming) (MNXR2184_i), EC 4.1.2.13
   D-fructofuranose 1,6-bisphosphate(4-) ⇌ D-glyceraldehyde 3-phosphate + glycerone phosphate  (intracellular)
   Genes: MMP_RS01575 [MMP0293] or fbp [MMP0317] or MMP_RS03595 [MMP0686] or MetaCyc_GJ77_315_MONOMER or MetaCyc_GJ77_714_MONOMER
   KEGG R01068, R01070

2. D-glyceraldehyde-3-phosphate aldose-ketose-isomerase (MNXR5115_i), EC 5.3.1.1
   glycerone phosphate ⇌ D-glyceraldehyde 3-phosphate  (intracellular)
   Genes: tpiA [MMP0687] or MetaCyc_GJ77_715_MONOMER
   KEGG R01015

3. D-glyceraldehyde-3-phosphate:NAD+ oxidoreductase (phosphorylating) (MNXR2549_i), EC 1.2.1.12, 1.2.1.13, 1.2.1.59
   H(+) + NADH(2-) + 3-phosphonato-D-glyceroyl phosphate(4-) ⇌ D-glyceraldehyde 3-phosphate + NAD(+) + phosphate  (intracellular)
   Genes: MMP_RS01735 [MMP0325]
   KEGG R01061

4. D-glyceraldehyde-3-phosphate:NADP+ oxidoreductase (phosphorylating) (MNXR2550_i), EC 1.2.1.13, 1.2.1.59
   H(+) + 3-phosphonato-D-glyceroyl phosphate(4-) + NADPH ⇌ NADP(+) + D-glyceraldehyde 3-phosphate + phosphate  (intracellular)
   Genes: MMP_RS01735 [MMP0325] or MetaCyc_GJ77_347_MONOMER
   KEGG R01063

5. Sedoheptulose-7-phosphate:D-glyceraldehyde-3-phosphate glycolaldehyde transferase (MNXR56324_i), EC 2.2.1.1
   sedoheptulose 7-phosphate(2-) + D-glyceraldehyde 3-phosphate ⇌ D-xylulose 5-phosphate(2-) + D-ribose 5-phosphate  (intracellular)
   Genes: MMP_RS05750 [MMP1113] or MMP_RS05760 [MMP1115] or MetaCyc_GJ77_1144_MONOMER or MetaCyc_GJ77_1146_MONOMER
   KEGG R01641

6. D-ribose-5-phosphate aldose-ketose-isomerase (MNXR55894_i), EC 5.3.1.20, 5.3.1.6
   D-ribulose 5-phosphate(2-) ⇌ D-ribose 5-phosphate  (intracellular)
   Genes: rpiA [MMP1189] or MetaCyc_GJ77_1220_MONOMER
   KEGG R01056

7. D-Ribulose-5-phosphate 3-epimerase (MNXR4653_i), EC 5.1.3.1
   D-xylulose 5-phosphate(2-) ⇌ D-ribulose 5-phosphate(2-)  (intracellular)
   Genes: rpe [MMP1114] or MetaCyc_GJ77_1145_MONOMER
   KEGG R01529

8. D-Fructose 6-phosphate:D-glyceraldehyde-3-phosphate glycolaldehyde transferase (MNXR35646_i), EC 2.2.1.1
   D-xylulose 5-phosphate(2-) + D-erythrose 4-phosphate(2-) ⇌ D-glyceraldehyde 3-phosphate + beta-D-fructofuranose 6-phosphate(2-)  (intracellular)
   Genes: MMP_RS05750 [MMP1113] or MMP_RS05760 [MMP1115] or MetaCyc_GJ77_1144_MONOMER or MetaCyc_GJ77_1146_MONOMER
   KEGG R01067, R01830

9. D-Fructose-1,6-bisphosphate 1-phosphohydrolase (MNXR39683_i), EC 3.1.3.11
   H2O + D-fructofuranose 1,6-bisphosphate(4-) ⇌ beta-D-fructofuranose 6-phosphate(2-) + phosphate  (intracellular)
   Genes: fbp [MMP0317] or pfkC [MMP1296]
   KEGG R00762, R04780

10. (S)-malate:NADP+ oxidoreductase (MNXR3468_i), EC 1.1.1.299, 1.1.1.82
   H(+) + oxaloacetate + NADPH ⇌ NADP(+) + (S)-malate  (intracellular)
   Genes: MMP_RS03390 [MMP0645]
   KEGG R00343

11. (S)-malate:NAD+ oxidoreductase (MNXR3464_i), EC 1.1.1.299, 1.1.1.37, 1.1.1.38
   H(+) + NADH(2-) + oxaloacetate ⇌ NAD(+) + (S)-malate  (intracellular)
   Genes: MMP_RS03390 [MMP0645] or MetaCyc_GJ77_673_MONOMER
   KEGG R00342

12. (S)-Malate:NADP+ oxidoreductase(oxaloacetate-decarboxylating) (MNXR3471_i), EC 1.1.1.38, 1.1.1.39, 1.1.1.40, 4.1.1.3
   CO(2) + pyruvate + NADPH ⇌ NADP(+) + (S)-malate  (intracellular)
   KEGG R00216

13. (S)-malate:NAD+ oxidoreductase (decarboxylating) (MNXR3470_i), EC 1.1.1.38, 1.1.1.39, 1.1.1.40, 4.1.1.3
   NAD(+) + (S)-malate ⇌ NADH(2-) + CO(2) + pyruvate  (intracellular)
   KEGG R00214

14. ATP:oxaloacetate carboxy-lyase (transphosphorylating;phosphoenolpyruvate-forming) (MNXR4383_i), EC 4.1.1.49
   CO(2) + ADP + phosphoenolpyruvate ⇌ ATP + oxaloacetate  (intracellular)
   KEGG R00341

15. L-Aspartate:2-oxoglutarate aminotransferase (MNXR32641_i), EC 2.6.1.1
   oxaloacetate + L-glutamate ⇌ 2-oxoglutarate + L-aspartate(1-)  (intracellular)
   Genes: MMP_RS05545 [MMP1072] or MetaCyc_GJ77_418_MONOMER or MetaCyc_GJ77_1566_MONOMER
   KEGG R00355

16. L-Alanine:2-oxoglutarate aminotransferase (MNXR32635_i), EC 2.6.1.2
   pyruvate + L-glutamate ⇌ 2-oxoglutarate + L-alanine zwitterion  (intracellular)
   Genes: ald [MMP1513] or MMP_RS05545 [MMP1072]
   KEGG R00258

17. Sedoheptulose 1,7-bisphosphate D-glyceraldehyde-3-phosphate-lyase (MNXR2186_i), EC 4.1.2.-, 4.1.2.13
   D-erythrose 4-phosphate(2-) + glycerone phosphate ⇌ sedoheptulose 1,7-bisphosphate(4-)  (intracellular)
   Genes: MMP_RS01575 [MMP0293] or fbp [MMP0317] or MMP_RS03595 [MMP0686]
   KEGG R01829

18. ATP:3-phospho-D-glycerate 1-phosphotransferase (MNXR4189_i), EC 2.7.2.3
   3-phosphonato-D-glyceroyl phosphate(4-) + ADP ⇌ 3-phospho-D-glycerate + ATP  (intracellular)
   Genes: MMP_RS07870 [MMP1532] or MetaCyc_GJ77_1571_MONOMER
   KEGG R01512